One subsystem of KBase model GCF_000021985.1, a genome-scale metabolic model of Thioalkalivibrio sulfidiphilus HL-EbGr7: 24 reactions and 15 genes.
The model file names no subsystems; reactions are grouped by the subsystem or pathway that their identifiers have in BiGG, VMH, KEGG or MetaCyc, so a group may be only a fragment of its pathway.

1. Uroporphyrinogen I carboxy-lyase, EC 4.1.1.37
   4 H+ + UroporphyrinogenI <=> 4 CO2 + CoproporphyrinogenI  (cytosol)
   Genes: TGR7_RS15140
   KEGG R04972

2. ATP:cob(I)yrinic acid-a,c-diamide Cobeta-adenosyltransferase, EC 2.5.1.17
   ATP + H+ + Cob(I)yrinate diamide <=> Triphosphate + Adenosyl cobyrinate diamide  (cytosol)
   Genes: TGR7_RS11205
   KEGG R05220

3. ATP:cobinamide Cobeta-adenosyltransferase, EC 2.5.1.17
   ATP + H+ + Cobinamide <=> Triphosphate + Adenosyl cobinamide  (cytosol)
   Genes: TGR7_RS11205
   KEGG R07268

4. Adenosyl cobinamide kinase, EC 2.7.1.156
   ATP + Adenosyl cobinamide => ADP + H+ + Adenosyl cobinamide phosphate  (cytosol)
   KEGG R05221

5. Adenosyl cobinamide phosphate guanyltransferase, EC 2.7.7.62
   GTP + Adenosyl cobinamide phosphate => PPi + H+ + Adenosylcobinamide-GDP  (cytosol)
   KEGG R05222

6. Adenosylcobalamin 5'-phosphate synthase, EC 2.7.8.26
   alpha-Ribazole + Adenosylcobinamide-GDP => H+ + GMP + Calomide  (cytosol)
   KEGG R05223

7. 5-aminolevulinate hydro-lyase (adding 5-aminolevulinate and cyclizing; porphobilinogen-forming), EC 4.2.1.24
   2 5-Aminolevulinate => 2 H2O + H+ + Porphobilinogen  (cytosol)
   Genes: TGR7_RS00585
   KEGG R00036

8. porphobilinogen:(4-[2-carboxyethyl]-3-[carboxymethyl]pyrrol-2-yl)methyltransferase (hydrolysing), EC 2.5.1.61, 4.3.1.8
   H2O + 4 Porphobilinogen => 4 NH3 + Hydroxymethylbilane  (cytosol)
   Genes: TGR7_RS00145
   KEGG R00084

9. Hydroxymethylbilane hydro-lyase(cyclizing), EC 4.2.1.75
   Hydroxymethylbilane <=> H2O + UroporphyrinogenIII  (cytosol)
   Genes: TGR7_RS00140
   KEGG R03165

10. Uroporphyrinogen-III carboxy-lyase, EC 4.1.1.37
   4 H+ + UroporphyrinogenIII <=> 4 CO2 + CoproporphyrinogenIII  (cytosol)
   Genes: TGR7_RS15140
   KEGG R03197

11. coproporphyrinogen-III:S-adenosyl-L-methionine oxidoreductase(decarboxylating), EC 1.3.98.3, 1.3.99.22
   2 S-Adenosyl-L-methionine + CoproporphyrinogenIII <=> 2 CO2 + 2 L-Methionine + ProtoporphyrinogenIX + 2 5'-Deoxyadenosine  (cytosol)
   Genes: TGR7_RS06190
   KEGG R06895

12. Coproporphyrinogen:oxygen oxidoreductase(decarboxylating), EC 1.3.3.3
   O2 + 2 H+ + CoproporphyrinogenIII <=> 2 H2O + 2 CO2 + ProtoporphyrinogenIX  (cytosol)
   Genes: TGR7_RS00575
   KEGG R03220

13. Protoporphyrinogen-IX:oxygen oxidoreductase, EC 1.3.3.4
   3 O2 + 2 ProtoporphyrinogenIX => 6 H2O + 2 Protoporphyrin  (cytosol)
   KEGG R03222

14. protoheme ferro-lyase (protoporphyrin-forming), EC 4.99.1.1
   Protoporphyrin + Fe2+ <=> Heme + 2 H+  (cytosol)
   Genes: TGR7_RS01315
   KEGG R00310

15. protoheme IX farnesyltransferase, EC 2.5.1.-
   H2O + Heme + Farnesyldiphosphate <=> PPi + H+ + hemeO  (cytosol)
   Genes: TGR7_RS15060
   KEGG R07411

16. (S)-4-Amino-5-oxopentanoate 4,5-aminomutase, EC 5.4.3.8
   5-Aminolevulinate <=> L-Glutamate1-semialdehyde  (cytosol)
   Genes: TGR7_RS12165
   KEGG R02272

17. L-glutamate-semialdehyde: NADP+ oxidoreductase(L-glutamyl-tRNA(Glu)-forming), EC 1.2.1.70
   NADPH + H+ + L-Glutamyl-tRNA-Glu <=> NADP + L-Glutamate1-semialdehyde + tRNA-Glu  (cytosol)
   Genes: TGR7_RS02585
   KEGG R04109

18. L-Glutamate:tRNA(Glu) ligase (AMP-forming), EC 6.1.1.17, 6.1.1.24
   ATP + L-Glutamate + tRNA-Glu => PPi + AMP + H+ + L-Glutamyl-tRNA-Glu  (cytosol)
   Genes: TGR7_RS07920
   KEGG R05578

19. cobyrinate:L-glutamine amido-ligase (ADP-forming), EC 6.3.5.11
   2 H2O + 2 ATP + 2 L-Glutamine + Cobyrinate <=> 2 ADP + 2 Phosphate + 2 L-Glutamate + 2 H+ + Cob(II)yrinate diamide  (cytosol)
   Genes: TGR7_RS06740
   KEGG R05815

20. S-Adenosyl-L-methionine:uroporphyrin-III C-methyltransferase, EC 4.99.1.4
   2 H+ + Siroheme <=> Sirohydrochlorin + Fe2+  (cytosol)
   Genes: TGR7_RS10875
   KEGG R02864

21. Fe(II):oxygen oxidoreductase, EC 1.16.3.1
   2 H2O + 4 fe3 => O2 + 4 H+ + 4 Fe2+  (cytosol)
   KEGG R00078

22. S-Adenosyl-L-methionine:uroporphyrin-III C-methyltransferase, EC 1.3.1.76
   NAD + Precorrin 2 => NADH + 2 H+ + Sirohydrochlorin  (cytosol)
   KEGG R03947

23. Nicotinate-nucleotide:dimethylbenzimidazole phospho-D-ribosyltransferase, EC 2.4.2.21
   Nicotinate ribonucleotide + Dimethylbenzimidazole => H+ + Niacin + alpha-Ribazole 5'-phosphate  (cytosol)
   KEGG R04148

24. alpha-ribazole 5-phosphate phosphatase, EC 3.1.3.73
   H2O + alpha-Ribazole 5'-phosphate => Phosphate + alpha-Ribazole  (cytosol)
   Genes: TGR7_RS03165
   KEGG R04594

Subsystem: Porphyrin and chlorophyll metabolism